Cardiolipin Biosynthesis CL(14:0/16:0/22:6(4Z,7Z,10Z,13Z,16Z,19Z)/18:2(9Z,12Z)) (SMP0274360)

Organism: Mus musculus
Category: Metabolite Pathway / Metabolic

Description
Cardiolipin (CL) is an important component of the inner mitochondrial membrane where it constitutes about 20% of the total lipid composition. It is essential for the optimal function of numerous enzymes that are involved in mitochondrial energy metabolism (Wikipedia). Cardiolipin biosynthesis occurs mainly in the mitochondria, but there also exists an alternative synthesis route for CDP-diacylglycerol that takes place in the endoplasmic reticulum. This second route may supplement this pathway. All membrane-localized enzymes are coloured dark green in the image. First, dihydroxyacetone phosphate (or glycerone phosphate) from glycolysis is used by the cytosolic enzyme glycerol-3-phosphate dehydrogenase [NAD(+)] to synthesize sn-glycerol 3-phosphate. Second, the mitochondrial outer membrane enzyme glycerol-3-phosphate acyltransferase esterifies an acyl-group to the sn-1 position of sn-glycerol 3-phosphate to form 1-acyl-sn-glycerol 3-phosphate (lysophosphatidic acid or LPA). Third, the enzyme 1-acyl-sn-glycerol-3-phosphate acyltransferase converts LPA into phosphatidic acid (PA or 1,2-diacyl-sn-glycerol 3-phosphate) by esterifying an acyl-group to the sn-2 position of the glycerol backbone. PA is then transferred to the inner mitochondrial membrane to continue cardiolipin synthesis. Fourth, magnesium-dependent phosphatidate cytidylyltransferase catalyzes the conversion of PA into CDP-diacylglycerol. Fifth, CDP-diacylglycerol--glycerol-3-phosphate 3-phosphatidyltransferase synthesizes phosphatidylglycerophosphate (PGP). Sixth, phosphatidylglycerophosphatase and protein-tyrosine phosphatase dephosphorylates PGP to form phosphatidylglycerol (PG). Last, cardiolipin synthase catalyzes the synthesis of cardiolipin by transferring a phosphatidyl group from a second CDP-diacylglycerol to PG. It requires a divalent metal cation cofactor.

Reactions among these elements
1. Dihydroxyacetone phosphate + NADH => Glycerol 3-phosphate + NAD; enzyme: Glycerol-3-phosphate dehydrogenase [NAD(+)], cytoplasmic (Gpd1)
2. CDP-DG(14:0/16:0) + Glycerol 3-phosphate => PGP(14:0/16:0) + Cytidine monophosphate; enzyme: CDP-diacylglycerol--glycerol-3-phosphate 3-phosphatidyltransferase, mitochondrial
3. Tetradecanoyl-CoA  + Glycerol 3-phosphate => Coenzyme A + LysoPA(14:0/0:0); enzyme: Glycerol-3-phosphate acyltransferase (Gpam), glycerol-3-phosphate acyltransferase

Proteins
Glycerol-3-phosphate dehydrogenase [NAD(+)], cytoplasmic (Gpd1, P13707); Glycerol-3-phosphate dehydrogenase [NAD(+)], cytoplasmic (Gpd1, Q5DTS5); 1-Acyl-sn-glycerol-3-phosphate acyltransferase epsilon (Agpat5, Q9D1E8); 1-acyl-sn-glycerol-3-phosphate acyltransferase epsilon (Agpat5, Q8CGN6); Phosphatidate cytidylyltransferase 2 (Cds2, Q99L43); Phosphatidate cytidylyltransferase 2 (Cds2, Q6NSU1); CDP-diacylglycerol--glycerol-3-phosphate 3-phosphatidyltransferase, mitochondrial (Pgs1, Q8BHF7); CDP-diacylglycerol--glycerol-3-phosphate 3-phosphatidyltransferase, mitochondrial (Pgs1, Q8R4R7); Phosphatidylglycerophosphatase and protein-tyrosine phosphatase 1 (Ptpmt1, Q66GT5); Phosphatidylglycerophosphatase and protein-tyrosine phosphatase 1 (Ptpmt1, Q9D622); Glycerol-3-phosphate acyltransferase; Cardiolipin synthase

Genes in the diagram
Gpam, Crls1

Metabolites
CDP-DG(14:0/16:0); CDP-DG(22:6(4Z,7Z,10Z,13Z,16Z,19Z)/18:2(9Z,12Z)); Coenzyme A; Cytidine monophosphate; Cytidine triphosphate; Dihydroxyacetone phosphate; Glycerol 3-phosphate; Hydrogen Ion; LysoPA(14:0/0:0); NAD; NADH; PA(14:0/16:0); PG(16:0/16:0); PGP(14:0/16:0); Phosphate; Pyrophosphate; Tetradecanoyl-CoA ; Water

References
PMID 3027100, PMID 3755721, PMID 3015943, PMID 1721057, PMID 16682971, PMID 16141072